Exchange and demand reactions in an organism or community that the file does not name
Subsystem of 947_or_mb1_mdr_rdr_dp_mb2_lib_bz_fix (JorgeAEP/JorgeEspejel_MasterThesis), a genome-scale metabolic model of an organism or community that the file does not name. It holds 282 reactions.

Boundary reactions, extracellular space, both ways: 1,2-Diacyl-sn-glycerol (dihexadecanoyl, n-C16:0); 1,2-Diacyl-sn-glycerol (dioctadecanoyl, n-C18:0); (S)-Propane-1,2-diol; 1,5-Diaminopentane; 1 Acyl sn glycerol hexadecanoate; 1 Acyl sn glycerol octadecanoate; 1 Acyl sn glycerol nC181d9; 1 Acyl sn glycerol nC182d9d12; 2-Dehydro-D-gluconate; N 2 methyl 3 5 dinitrophenyl 4 methyl 3 5 dinitroaniline; 3,4-Dihydroxy-trans-cinnamate; N N bis 3 5 dinitrotolyl amine; 3 AMP; 3 CMP; Guanosine 3 phosphate; 3 Hydroxy 4 acetylthiobutanoic acid; 3-Methylbutanoic acid; 4-Hydroxybenzoate; 4-Hydroxyphenylacetate; 5-Dehydro-D-gluconate; 5'-deoxyribose; 5-Methylthio-5-deoxy-D-ribulose 1-phosphate; 6 Aminopenicillanic acid; 6-Phospho-D-gluconate; L-alanine-D-glutamate-meso-2,6-diaminoheptanedioate-D-alanine; L-alanine-D-glutamate; L-alanine-L-glutamate; Alpha L Arabinan; 3 Hydroxy 4Z decenic acid; 3 Hydroxy 6acetylthiohexanoic acid; 3 hydroxy cis myristol 7 en; 3 Hydroxydodecanoic 6 en acid; 3 Hydroxydodecanoic acid; 3 Hydroxyhexadecanoic acid; 3 hydroxyhexanoic acid; 3 hydroxynonanoic acid; 3 Hydroxyphenylbutanoic acid; 3 Hydroxy 10 phenyldecanoic acid; 3 Hydroxy 7 phenylheptanoic acid; 3 Hydroxy 9 phenylnonanoic acid; 3 Hydroxy 8 phenyloctanoic acid; 3 Hydroxy 5 phenylpentanoic acic; 3 Hydroxypentanoic acid; 3 hydroxy 5Z 8Z tetradecedienic acid; 3 hydroxy 5Z tetradecenic acid; 3 Hydroxytetradecanoic acid; 4-aminobenzoate-glutamate; Acetate; Acetaldehyde; N-Acetyl-D-glucosamine; R Acetoin; Acetamide; Adenosine; Agmatine; 2-Oxoglutarate; Ala L asp L; Ala L glu L; Ala-L-Thr-L; D-Alanine; Ala-Gln; Ala-His; Ala-Leu; D-Alanyl-D-alanine; L-alanylglycine; L alaninylhistidine; L alaninylleucine; L alaninylthreonine; L alaninyltryptophan; Ampicillin; L-Arabinose; Arbutin 6-phosphate; Arbutin; L-Arginine; Arsenite; Arsenate; L-Aspartate; Butyrate (n-C4:0); Butanesulfonate; Benzoate; Calcium; Cadmium; Cellobiose; Cys Gly; Methanethiol; Choline; Trans-Cinnamate; Citrate; Chloride; Chloramphenicol; CO2; Carbon monoxide; Co2+; L-Carnitine; Chromate; Cytosine; Copper; Hydrogen cyanide; L-Cysteine; Cytidine; 1 2 Diacyl sn glycerol nC181d9; 1 2 Diacyl sn glycerol nC182d9d12; Decanoate (n-C10:0); Deoxycytidine; Dextrin; Deoxyribose; Enterochelin; Ethanol; Formaldehyde; Fe2+; Iron (Fe3+); Fe(III)dicitrate; Fe(III)hydroxamate; Fe(III)hydoxamate, unloaded; Ferrypyoverdine P putida KT2440 specific; Fe-enterobactin; Ferulate; Formate; D-Fructose; L-fuculose; Fumarate; D-Glucose 1-phosphate; Sn-Glycero-3-phosphocholine; Gallic acid; Beta D-Galactose; D-Galactose; D-Galactarate; D-Galactonate; Galactitol; D-Galacturonate; D-Glucose; D-Glucarate; D-Glucuronate; L-Glutamine; L-Glutamate; Beta-1,3/1,4-glucan (Barley, n=4, Glc beta1->3,4 Glc); Beta-1,3/1,4-glucan (Barley, n=6, Glc beta1->3,4 Glc); Glutarate; Gly asn L; Gly asp L; Gly-Cys; Gly-Gln; Gly glu L; Gly-Leu; Gly-Met; Gly-Phe; Gly pro L C7H12N2O3; Gly-Tyr; Glycine betaine; Glycerol 2-phosphate; Glycerol.
Boundary reactions, extracellular space, both ways: L glycinylglutamine; L glycinylglutamate; Glycine-glycine-glutamine tripeptide; L Glycinylmethionine; Glycylphenylalanine; L glycinylserine; Guanosine; Oxidized glutathione; Reduced glutathione; Guanine; Hydrogen; Hydrogen peroxide; H2O; Hydrogen sulfide; H+; Hexadecanoate (n-C16:0); L histidinylglycine; L histidinylhistidine; L-Homoserine; Hexanoate (n-C6:0); Hypoxanthine; Isobutyrate; L-Isoleucine; Indole 3 acetate; Indole; Myo-Inositol; Isocaproate; Iron bound extracellular staphyloferrin A; Iron bound extracellular staphyloferrin B; Potassium; Lactose; L-Leucine; Leucylleucine; Laminaribiose; Linoleic acid (all cis C18:2) n-6; L-Lysine; Lysine-glutamine-glycine tripeptide; M-Xylene; L-Malate; Maltose; Maltoheptaose; Maltohexaose; Maltotriose; D-Mannose; Melibiose; Methanol; Met L ala L C8H16N2O3S; D-Methionine; L-Methionine; Magnesium; Manganese; D-Mannitol; Molybdate; Methanesulfonate; Sodium; Nicotinate; Nicotinamide; Ammonium; Nickel; Nitrite; Nitrate; Novobiocin; O2; Octadecanoate (n-C18:0); Octadecenoate (n-C18:1); Octanoate (n-C8:0); Ornithine; Oxalate; P-methyltoluene; Penicillin G; 10 Phenyldecanoic acid; Protoheme; 9 Phenylnonanoic acid; Phosphate; (R)-Pantothenate; Propionate (n-C3:0); Propanal; Propanoyl phosphate; L-Proline; L-Prolinylglycine; Pentanoate; Putrescine; Petroselaidic acid; Pyridoxine; Pyoverdine P putida specific; Pyruvate; Quinate; Ribitol; D-Ribose; Sulfur; Salmochelin-S2; Salmochelin-S4-Fe-III; D-Sorbitol; Selenate; Serine-glutamine-glycine tripeptide; Siroheme; Shikimate; Selenite; Sulfite; Sulfate; Spermidine; Staphyloferrin A; Staphyloferrin B; Sucrose; Triacylglycerol hexadecanoate; Triacylglycerol octadecanoate; Triacylglycerol nC181d9; Triacylglycerol nC182d9d12; Taurine; Thiocyanate; Thymine; Thymidine; 2 4 6 Trinitrotoluene; Toluene; Trehalose; Thiosulfate; Tetracycline; Urea; Uridine; L-Valine; Vanillin; Vanillate; Xanthine; Xylotriose; D-Xylose; Xylan (4 backbone units, 1 glcur side chain); Xylan (8 backbone units, 2 glcur side chain); Xylobiose; Zinc.
Boundary reactions, cytosol, leaves the system: P-Cresol; Heme O C49H56FeN4O5; Molybdate.